A KEGG organism pathway
Organism: Mycobacterium ulcerans (Prokaryotes > Bacteria > Actinomycetota > Mycobacterium) (part 6 of 8)
The steps and any description are KEGG's general ones. This genome's genes are matched to them by orthology.

[Further reactions]
- 3-Oxopropanoate <=> Acetyl-CoA. 3-Oxopropanoate + CoA + NADP+ <=> Acetyl-CoA + CO2 + NADPH + H+ (R00706, EC 1.2.1.18). Catalysed by malonate-semialdehyde dehydrogenase (acetylating) / methylmalonate-semialdehyde dehydrogenase: mmsA.
- O-Phospho-L-homoserine <=> L-Threonine. O-Phospho-L-homoserine + H2O <=> L-Threonine + Orthophosphate (R01466, EC 4.2.3.1). Catalysed by threonine synthase: thrC (MUL_3969).
- 2-Hydroxycyclohexane-1-carbonyl-CoA <=> 2-Oxocyclohexane-1-carbonyl-CoA. 2-Hydroxycyclohexane-1-carbonyl-CoA + NAD+ <=> 2-Oxocyclohexane-1-carbonyl-CoA + NADH + H+ (R05582, EC 1.1.1.-). Catalysed by 2-hydroxycyclohexanecarboxyl-CoA dehydrogenase: fabG2 (MUL_0315).
- L-Xylulose 5-phosphate <=> L-Ribulose 5-phosphate. L-Ribulose 5-phosphate <=> L-Xylulose 5-phosphate (R03244, EC 5.1.3.22). Catalysed by L-ribulose-5-phosphate 3-epimerase: MUL_1694.
- L-Serine <=> Pyruvate. L-Serine <=> Pyruvate + Ammonia (R00220, EC 4.3.1.17, 4.3.1.19). Catalysed by L-serine dehydratase: sdaA (MUL_4901); threonine dehydratase: ilvA.
- 3-Aminopropanal <=> beta-Alanine. 3-Aminopropanal + NAD+ + H2O <=> beta-Alanine + NADH + H+ (R00904, EC 1.2.1.3). Catalysed by aldehyde dehydrogenase (NAD+): aldA, aldA_1, MUL_1122, MUL_4760.
- 8-Amino-7-(carboxyamino)nonanoate <=> Dethiobiotin. 8-Amino-7-(carboxyamino)nonanoate + ATP <=> Dethiobiotin + ADP + Orthophosphate (R12934, EC 6.3.3.3). Catalysed by dethiobiotin synthetase: bioD.
- Testosterone <=> Dihydrotestosterone. Dihydrotestosterone + NADP+ <=> Testosterone + NADPH + H+ (R02497, EC 1.3.1.22). Catalysed by 3-oxo-5-alpha-steroid 4-dehydrogenase 1: MUL_3208.
- 1D-myo-Inositol 3-phosphate <=> myo-Inositol. 1D-myo-Inositol 3-phosphate + H2O <=> myo-Inositol + Orthophosphate (R01187, EC 3.1.3.25). Catalysed by myo-inositol-1(or 4)-monophosphatase: impA (MUL_1577), suhB (MUL_3339).
- 2-Oxo-2,3-dihydrofuran-5-acetate <=> 3-Oxoadipate. 2-Oxo-2,3-dihydrofuran-5-acetate + H2O <=> 3-Oxoadipate (R02991, EC 3.1.1.24). Catalysed by 3-oxoadipate enol-lactonase: MUL_0077.
- sn-Glycerol 3-phosphate <=> 1-Acyl-sn-glycerol 3-phosphate. sn-Glycerol 3-phosphate + Acyl-CoA <=> 1-Acyl-sn-glycerol 3-phosphate + CoA (R00851, EC 2.3.1.15). Catalysed by glycerol-3-phosphate O-acyltransferase: plsB1 (MUL_1547).
- 1-Acyl-sn-glycerol 3-phosphate <=> Phosphatidate. Phosphatidate + CoA <=> 1-Acyl-sn-glycerol 3-phosphate + Acyl-CoA (R02241, EC 2.3.1.51). Catalysed by 1-acyl-sn-glycerol-3-phosphate acyltransferase: MUL_3537.
- 1,2-Diacyl-sn-glycerol <=> Triacylglycerol. Triacylglycerol + CoA <=> 1,2-Diacyl-sn-glycerol + Acyl-CoA (R02251, EC 2.3.1.20). Catalysed by wax synthase / diacylglycerol O-acyltransferase: MUL_1193, MUL_1313, MUL_1818, MUL_2057, MUL_2420, MUL_2706, MUL_3125, MUL_3161, MUL_3162, MUL_3271, MUL_3765, MUL_4351; diacylglycerol O-acyltransferase / trehalose O-mycolyltransferase / mycolyltransferase Ag85: fbpB, fbpC, fbpA.
- 2,5-Dioxopentanoate <=> 2-Oxoglutarate. 2,5-Dioxopentanoate + NADP+ + H2O <=> 2-Oxoglutarate + NADPH + H+ (R00264, EC 1.2.1.3). Catalysed by aldehyde dehydrogenase (NAD+): aldA, aldA_1, MUL_1122, MUL_4760.
- 1-Acylglycerol <=> Glycerol. 1-Acylglycerol + H2O <=> Glycerol + Fatty acid (R01351, EC 3.1.1.23). Catalysed by acylglycerol lipase: MUL_1077.
- L-Arogenate <=> L-Phenylalanine. L-Arogenate <=> L-Phenylalanine + H2O + CO2 (R00691, EC 4.2.1.51). Catalysed by prephenate dehydratase: pheA.
- L-Glutamate 5-semialdehyde <=> L-Glutamate. L-Glutamate 5-semialdehyde + NADP+ + H2O <=> L-Glutamate + NADPH + H+ (R13148, EC 1.2.1.88). Catalysed by 1-pyrroline-5-carboxylate dehydrogenase: rocA (MUL_0932).
- Betaine aldehyde <=> Betaine. Betaine aldehyde + NAD+ + H2O <=> Betaine + NADH + 2 H+ (R02565, EC 1.2.1.8). Catalysed by betaine-aldehyde dehydrogenase: MUL_2789.
- Betaine aldehyde <=> Betaine. Betaine aldehyde + NADP+ + H2O <=> Betaine + NADPH + 2 H+ (R02566, EC 1.2.1.8). Catalysed by betaine-aldehyde dehydrogenase: MUL_2789.
- Nitrite <=> Ammonia. Ammonia + 3 NAD+ + 2 H2O <=> Nitrite + 3 NADH + 3 H+ (R00787, EC 1.7.1.15). Catalysed by nitrite reductase (NADH) small subunit: nirD (MUL_1180).
- UDP-N-acetyl-D-mannosamine <=> UDP-N-acetyl-D-mannosaminouronate. UDP-N-acetyl-D-mannosamine + 2 NAD+ + H2O <=> UDP-N-acetyl-D-mannosaminouronate + 2 NADH + 2 H+ (R03317, EC 1.1.1.336). Catalysed by UDP-N-acetyl-D-mannosaminuronic acid dehydrogenase: MUL_1511.
- UDP-alpha-D-galactose <=> UDP-alpha-D-galactofuranose (R00505, EC 5.4.99.9). Catalysed by UDP-galactopyranose mutase: glf (MUL_4993).
- Hexadecanoic acid <=> Palmitoyl-CoA. ATP + Hexadecanoic acid + CoA <=> AMP + Palmitoyl-CoA + Diphosphate (R01280, EC 6.2.1.3). Catalysed by long-chain-fatty-acid---CoA ligase: MUL_0362, fadD11_1 (MUL_3274), MUL_3431, fadD15 (MUL_3542), MUL_3890, fadD15_1 (MUL_4349).
- Ubiquinone + NADH + H+ => Ubiquinol + NAD+. Ubiquinone + NADH + H+ + 4 H+ <=> Ubiquinol + NAD+ + 4 H+ (R11945, EC 7.1.1.2). Catalysed by NADH-quinone oxidoreductase subunit A: nuoA (MUL_2459); NADH-quinone oxidoreductase subunit B: nuoB (MUL_2460); NADH-quinone oxidoreductase subunit C: nuoC (MUL_2461); NADH-quinone oxidoreductase subunit D: nuoD (MUL_2462); NADH-quinone oxidoreductase subunit E: nuoE (MUL_2463); NADH-quinone oxidoreductase subunit F: nuoF (MUL_2464); NADH-quinone oxidoreductase subunit G: nuoG (MUL_2465); NADH-quinone oxidoreductase subunit H: nuoH (MUL_2466); NADH-quinone oxidoreductase subunit I: nuoI (MUL_2467); NADH-quinone oxidoreductase subunit J: nuoJ (MUL_2468); NADH-quinone oxidoreductase subunit K: nuoK (MUL_2469); NADH-quinone oxidoreductase subunit L: nuoL (MUL_2470); NADH-quinone oxidoreductase subunit M: nuoM (MUL_2471); NADH-quinone oxidoreductase subunit N: nuoN (MUL_2472).
- D-Ribose 5-phosphate <=> 5-Phospho-alpha-D-ribose 1-diphosphate. ATP + D-Ribose 5-phosphate <=> AMP + 5-Phospho-alpha-D-ribose 1-diphosphate (R01049, EC 2.7.6.1). Catalysed by ribose-phosphate pyrophosphokinase: prsA (MUL_4638).
- D-Ribose 5-phosphate + D-Glyceraldehyde 3-phosphate + L-Glutamine <=> Pyridoxal phosphate. D-Ribose 5-phosphate + D-Glyceraldehyde 3-phosphate + L-Glutamine <=> Pyridoxal phosphate + L-Glutamate + 3 H2O + Orthophosphate (R10089, EC 4.3.3.6). Catalysed by pyridoxal 5'-phosphate synthase pdxS subunit: snzP (MUL_3250); pyridoxal 5'-phosphate synthase pdxT subunit: snoP (MUL_3248).
- 2-Oxoadipate <=> Glutaryl-CoA. 2-Oxoadipate + CoA + NAD+ <=> Glutaryl-CoA + CO2 + NADH + H+ (R01933, EC 1.2.1.-). Catalysed by dihydrolipoyl dehydrogenase: lpd.
- Malonyl-[acyl-carrier protein] + Hexadecanoyl-[acp] <=> 3-Oxostearoyl-[acp]. Hexadecanoyl-[acp] + Malonyl-[acyl-carrier protein] <=> 3-Oxostearoyl-[acp] + Acyl-carrier protein + CO2 (R07762, EC 2.3.1.-). Catalysed by fatty acid synthase, bacteria type: fas.
- 3-Oxostearoyl-[acp] <=> (3R)-3-Hydroxyoctadecanoyl-[acyl-carrier protein]. 3-Oxostearoyl-[acp] + NADPH + H+ <=> (3R)-3-Hydroxyoctadecanoyl-[acyl-carrier protein] + NADP+ (R07763, EC 1.1.1.100, 2.3.1.-). Catalysed by 3-oxoacyl-[acyl-carrier protein] reductase: MUL_0327, fabG4, MUL_3108, fab, MUL_4124, MUL_4361; fatty acid synthase, bacteria type: fas.
- (3R)-3-Hydroxyoctadecanoyl-[acyl-carrier protein] <=> (2E)-Octadecenoyl-[acp]. (3R)-3-Hydroxyoctadecanoyl-[acyl-carrier protein] <=> (2E)-Octadecenoyl-[acp] + H2O (R07764, EC 2.3.1.-). Catalysed by fatty acid synthase, bacteria type: fas.
- (2E)-Octadecenoyl-[acp] <=> Octadecanoyl-[acyl-carrier protein]. (2E)-Octadecenoyl-[acp] + NADH + H+ <=> Octadecanoyl-[acyl-carrier protein] + NAD+ (R07765, EC 2.3.1.-). Catalysed by fatty acid synthase, bacteria type: fas.
- Retinol <=> Retinal. Retinol + NAD+ <=> Retinal + NADH + H+ (R02124, EC 1.1.1.1). Catalysed by S-(hydroxymethyl)glutathione dehydrogenase / alcohol dehydrogenase: adhB (MUL_0470); alcohol dehydrogenase, propanol-preferring: adhX (MUL_0495), adhA (MUL_3015).
- CoA <=> Acyl-carrier protein. CoA + Apo-[acyl-carrier protein] <=> Adenosine 3',5'-bisphosphate + Acyl-carrier protein (R01625, EC 2.7.8.7). Catalysed by holo-[acyl-carrier protein] synthase: acpS (MUL_3817); enterobactin synthetase component D / holo-[acyl-carrier protein] synthase: pptII (MUL_2141).
- Acyl-carrier protein <=> Pantetheine 4'-phosphate. Acyl-carrier protein + H2O <=> Pantetheine 4'-phosphate + Apo-[acyl-carrier protein] (R01623, EC 3.1.4.14). Catalysed by [acyl-carrier-protein] phosphodiesterase: MUL_2140.
- Pantetheine 4'-phosphate <=> Dephospho-CoA. Dephospho-CoA + H2O <=> Pantetheine 4'-phosphate + AMP (R03036, EC 3.6.1.9). Catalysed by nucleoside triphosphate diphosphatase: MUL_3470, MUL_4633.
- Hexadecanoyl-[acp] <=> Hexadecenoyl-[acyl-carrier protein]. Hexadecanoyl-[acp] + 2 Reduced ferredoxin + Oxygen + 2 H+ <=> Hexadecenoyl-[acyl-carrier protein] + 2 Oxidized ferredoxin + 2 H2O (R08161, EC 1.14.19.2). Catalysed by acyl-[acyl-carrier protein] desaturase: desA1 (MUL_0445), desA1_1 (MUL_3646); acyl-[acyl-carrier protein] desaturase: desA2 (MUL_0187).
- Hexadecanoyl-[acp] <=> Palmitoyl-CoA. Hexadecanoyl-[acp] + CoA <=> Palmitoyl-CoA + Acyl-carrier protein (R10700, EC 2.3.1.-). Catalysed by fatty acid synthase, bacteria type: fas.
- Acetoacetyl-CoA <=> Acetoacetate. Succinyl-CoA + Acetoacetate <=> Succinate + Acetoacetyl-CoA (R00410, EC 2.8.3.5). Catalysed by 3-oxoacid CoA-transferase subunit A: scoA (MUL_3782); 3-oxoacid CoA-transferase subunit B: scoB (MUL_3781).
- Acetoacetyl-CoA <=> (S)-3-Hydroxybutanoyl-CoA. (S)-3-Hydroxybutanoyl-CoA + NADP+ <=> Acetoacetyl-CoA + NADPH + H+ (R01976, EC 1.1.1.157). Catalysed by 3-hydroxybutyryl-CoA dehydrogenase: fadB3, fadB2.
- (S)-3-Hydroxybutanoyl-CoA <=> (R)-3-Hydroxybutanoyl-CoA (R03276, EC 5.1.2.3). Catalysed by 3-hydroxyacyl-CoA dehydrogenase / enoyl-CoA hydratase / 3-hydroxybutyryl-CoA epimerase: fadB.
- 3-Oxopropanoate <=> beta-Alanine. beta-Alanine + 2-Oxoglutarate <=> 3-Oxopropanoate + L-Glutamate (R00908, EC 2.6.1.19). Catalysed by 4-aminobutyrate aminotransferase / (S)-3-amino-2-methylpropionate transaminase / 5-aminovalerate transaminase: gabT.
- Propanoyl-CoA <=> 2-Methylacetoacetyl-CoA. Propanoyl-CoA + Acetyl-CoA <=> CoA + 2-Methylacetoacetyl-CoA (R00927, EC 2.3.1.16). Catalysed by acetyl-CoA acyltransferase: MUL_0357, fadA5, fadA6_1, fadA6_3, ltp1, fadA6_4, ltp1_1.
- Propanoyl-CoA <=> Enzyme N6-(S-propyldihydrolipoyl)lysine. Propanoyl-CoA + Enzyme N6-(dihydrolipoyl)lysine <=> CoA + Enzyme N6-(S-propyldihydrolipoyl)lysine (R10998, EC 2.3.1.168). Catalysed by 2-oxoisovalerate dehydrogenase E2 component (dihydrolipoyl transacylase): pdhC.
- 2,5-Dichloro-4-oxohex-2-enedioate <=> 2,5-Dichloro-carboxymethylenebut-2-en-4-olide. 2,5-Dichloro-carboxymethylenebut-2-en-4-olide + H2O <=> 2,5-Dichloro-4-oxohex-2-enedioate (R06835, EC 3.1.1.45). Catalysed by carboxymethylenebutenolidase: MUL_2177, MUL_2272, MUL_2786.
- L-Glutamate <=> L-Glutamine. L-Glutamine + H2O <=> L-Glutamate + Ammonia (R00256, EC 3.5.1.2, 6.3.5.5). Catalysed by glutaminase: glsA (MUL_3484); carbamoyl-phosphate synthase large subunit: carB; carbamoyl-phosphate synthase small subunit: carA; phosphoribosylformylglycinamidine synthase subunit PurQ / glutaminase: purQ.
- L-Glutamate <=> D-Glutamate (R00260, EC 5.1.1.3). Catalysed by glutamate racemase: murI (MUL_3925).
- 2-Oxoglutarate <=> L-Glutamate. 2 L-Glutamate + NADP+ <=> L-Glutamine + 2-Oxoglutarate + NADPH + H+ (R00114, EC 1.4.1.13). Catalysed by glutamate synthase (NADPH) large chain: gltB; glutamate synthase (NADPH) small chain: gltD.
- L-Glutamate <=> (S)-1-Pyrroline-5-carboxylate. (S)-1-Pyrroline-5-carboxylate + NAD+ + 2 H2O <=> L-Glutamate + NADH + H+ (R00707, EC 1.2.1.88). Catalysed by 1-pyrroline-5-carboxylate dehydrogenase: rocA.
- Glycine + 2-Oxoglutarate <=> Glyoxylate + L-Glutamate. Glycine + H2O + Oxygen <=> Glyoxylate + Ammonia + Hydrogen peroxide (R00366, EC 1.4.3.3). Catalysed by D-amino-acid oxidase: aao_1 (MUL_1659), aao (MUL_2926).
- L-erythro-4-Hydroxyglutamate <=> L-1-Pyrroline-3-hydroxy-5-carboxylate. L-1-Pyrroline-3-hydroxy-5-carboxylate + NAD+ + 2 H2O <=> L-erythro-4-Hydroxyglutamate + NADH + H+ (R04444, EC 1.2.1.88). Catalysed by 1-pyrroline-5-carboxylate dehydrogenase: rocA.
- L-erythro-4-Hydroxyglutamate <=> L-1-Pyrroline-3-hydroxy-5-carboxylate. L-1-Pyrroline-3-hydroxy-5-carboxylate + NADP+ + 2 H2O <=> L-erythro-4-Hydroxyglutamate + NADPH + H+ (R04445, EC 1.2.1.88). Catalysed by 1-pyrroline-5-carboxylate dehydrogenase: rocA.
- L-erythro-4-Hydroxyglutamate <=> L-4-Hydroxyglutamate semialdehyde. L-erythro-4-Hydroxyglutamate + NADH + H+ <=> L-4-Hydroxyglutamate semialdehyde + NAD+ + H2O (R05051, EC 1.2.1.88). Catalysed by 1-pyrroline-5-carboxylate dehydrogenase: rocA.
- Glyoxylate <=> Glycolate. Glycolate + Acceptor <=> Glyoxylate + Reduced acceptor (R00476, EC 1.1.99.14). Catalysed by glycolate dehydrogenase FAD-linked subunit: MUL_4485.
- Glycine <=> L-2-Amino-3-oxobutanoic acid. Acetyl-CoA + Glycine <=> CoA + L-2-Amino-3-oxobutanoic acid (R00371, EC 2.3.1.29). Catalysed by glycine C-acetyltransferase: bioF2_1 (MUL_0241), bioF2_2 (MUL_1966).
- Pyruvate <=> (S)-Lactate. (S)-Lactate + 2 Ferricytochrome c <=> Pyruvate + 2 Ferrocytochrome c + 2 H+ (R00196, EC 1.1.2.3). Catalysed by L-lactate dehydrogenase (cytochrome): lldD2 (MUL_3002).
- Acetate <=> Acetyl adenylate. ATP + Acetate <=> Diphosphate + Acetyl adenylate (R00316, EC 6.2.1.1). Catalysed by acetyl-CoA synthetase: acs.
- Acetyl adenylate <=> Acetyl-CoA. Acetyl adenylate + CoA <=> AMP + Acetyl-CoA (R00236, EC 6.2.1.1). Catalysed by acetyl-CoA synthetase: acs.
- Acetaldehyde <=> Acetate. Acetaldehyde + NAD+ + H2O <=> Acetate + NADH + H+ (R00710, EC 1.2.1.3). Catalysed by aldehyde dehydrogenase (NAD+): aldA, aldA_1, MUL_1122, MUL_4760.
- Acetaldehyde <=> Acetate. Acetaldehyde + NADP+ + H2O <=> Acetate + NADPH + H+ (R00711, EC 1.2.1.-). Catalysed by aldehyde dehydrogenase: MUL_0494, MUL_1416.
- Pyruvate <=> L-Cysteine. L-Cysteine + H2O <=> Hydrogen sulfide + Pyruvate + Ammonia (R00782, EC 4.4.1.13). Catalysed by cysteine-S-conjugate beta-lyase: MUL_2727.
- L-Cystine <=> Thiocysteine. L-Cystine + H2O <=> Pyruvate + Ammonia + Thiocysteine (R02408, EC 4.4.1.13). Catalysed by cysteine-S-conjugate beta-lyase: MUL_2727.
- D-Alanine <=> D-Alanyl-D-alanine. ATP + 2 D-Alanine <=> ADP + Orthophosphate + D-Alanyl-D-alanine (R01150, EC 6.3.2.4). Catalysed by D-alanine-D-alanine ligase: ddlA (MUL_1976).
- Pyruvate <=> Mercaptopyruvate. Mercaptopyruvate + Thioredoxin <=> Hydrogen sulfide + Pyruvate + Thioredoxin disulfide (R03105, EC 2.8.1.2). Catalysed by thiosulfate/3-mercaptopyruvate sulfurtransferase: cysA2 (MUL_0432), sseA (MUL_2635).
- L-Cysteine + [Enzyme]-cysteine <=> [Enzyme]-S-sulfanylcysteine. [Enzyme]-cysteine + L-Cysteine <=> [Enzyme]-S-sulfanylcysteine + L-Alanine (R07460, EC 2.8.1.7). Catalysed by cysteine desulfurase: iscS (MUL_1927).
- 3-Sulfino-L-alanine <=> Hypotaurine. 3-Sulfino-L-alanine <=> Hypotaurine + CO2 (R02466, EC 4.1.1.15). Catalysed by glutamate decarboxylase: gadB.
- Taurine <=> L-Cysteate. L-Cysteate <=> Taurine + CO2 (R01682, EC 4.1.1.15). Catalysed by glutamate decarboxylase: gadB.
- Phosphoenolpyruvate <=> Pyruvate. Nucleoside triphosphate + Pyruvate <=> NDP + Phosphoenolpyruvate (R02320, EC 2.7.1.40). Catalysed by pyruvate kinase: pykA.
- Phosphoenolpyruvate <=> Enolpyruvoyl-2-diphospho-5'-guanosine. Phosphoenolpyruvate + GTP <=> Enolpyruvoyl-2-diphospho-5'-guanosine + Diphosphate (R12646, EC 2.7.7.105). Catalysed by 2-phospho-L-lactate/phosphoenolpyruvate guanylyltransferase: MUL_1973.
- Enolpyruvoyl-2-diphospho-5'-guanosine <=> Dehydro coenzyme F420-0. Enolpyruvoyl-2-diphospho-5'-guanosine + 7,8-Didemethyl-8-hydroxy-5-deazariboflavin <=> GMP + Dehydro coenzyme F420-0 (R12648, EC 2.7.8.28). Catalysed by LPPG:FO 2-phospho-L-lactate transferase: fbiA.
- Dehydro coenzyme F420-0 <=> Coenzyme F420-0. Coenzyme F420-0 + FMN <=> Dehydro coenzyme F420-0 + Reduced FMN (R12720, EC 1.3.8.17). Catalysed by dehydro coenzyme F420 reductase / coenzyme F420-0:L-glutamate ligase / coenzyme F420-1:gamma-L-glutamate ligase: fbiB.
- Oxaloacetate <=> L-Aspartate. L-Aspartate + H2O + Oxygen <=> Oxaloacetate + Ammonia + Hydrogen peroxide (R00357, EC 1.4.3.16). Catalysed by L-aspartate oxidase: nadB.
- 2-Oxoglutarate <=> Succinyl-CoA. 2-Oxoglutarate + CoA + NAD+ <=> Succinyl-CoA + CO2 + NADH + H+ (R08549, EC 1.2.1.105). Catalysed by dihydrolipoyl dehydrogenase: lpd; multifunctional 2-oxoglutarate metabolism enzyme: kgd.
- D-Glutamate <=> D-Glutamine. D-Glutamine + H2O <=> D-Glutamate + Ammonia (R01579, EC 3.5.1.2). Catalysed by glutaminase: glsA; phosphoribosylformylglycinamidine synthase subunit PurQ / glutaminase: purQ.
- (3S)-Citramalyl-CoA <=> Itaconyl-CoA. (3S)-Citramalyl-CoA <=> Itaconyl-CoA + H2O (R02491, EC 4.2.1.56). Catalysed by itaconyl-CoA hydratase: MUL_4022.
- Lanosterol <=> 4,4-Dimethyl-5alpha-cholesta-8,14,24-trien-3beta-ol. Lanosterol + 6 Reduced ferredoxin + 6 H+ + 3 Oxygen <=> 4,4-Dimethyl-5alpha-cholesta-8,14,24-trien-3beta-ol + Formate + 6 Oxidized ferredoxin + 4 H2O (R12323, EC 1.14.15.36). Catalysed by sterol 14alpha-demethylase: cyp51B1.
- Succinate semialdehyde <=> 2,4-Dihydroxyhept-2-enedioate. Succinate semialdehyde + Pyruvate <=> 2,4-Dihydroxyhept-2-enedioate (R01647, EC 4.1.2.52). Catalysed by 4-hydroxy-2-oxoheptanedioate aldolase: MUL_1051.
- 2-Methylpropanoyl-CoA <=> 2-Methylprop-2-enoyl-CoA. 2-Methylpropanoyl-CoA + Acceptor <=> 2-Methylprop-2-enoyl-CoA + Reduced acceptor (R02661, EC 1.3.8.5, 1.3.8.7). Catalysed by acyl-CoA dehydrogenase: fadE4, fadE23, MUL_2756, fadE1_1, fadE13, fadE1, fadE25_2; short-chain 2-methylacyl-CoA dehydrogenase: fadE19 (MUL_3778).
- 2-Methylprop-2-enoyl-CoA <=> (S)-3-Hydroxyisobutyryl-CoA. 2-Methylprop-2-enoyl-CoA + H2O <=> (S)-3-Hydroxyisobutyryl-CoA (R04224, EC 4.2.1.17). Catalysed by enoyl-CoA hydratase: echA8, echA12, echA17; 3-hydroxyacyl-CoA dehydrogenase / enoyl-CoA hydratase / 3-hydroxybutyryl-CoA epimerase: fadB.
- (S)-3-Hydroxyisobutyrate <=> (S)-Methylmalonate semialdehyde. (S)-3-Hydroxyisobutyrate + NAD+ <=> (S)-Methylmalonate semialdehyde + NADH + H+ (R05066, EC 1.1.1.31). Catalysed by 3-hydroxyisobutyrate dehydrogenase: mmsB (MUL_0835).
- (S)-Methylmalonate semialdehyde <=> Propanoyl-CoA. (S)-Methylmalonate semialdehyde + CoA + NAD+ <=> Propanoyl-CoA + CO2 + NADH + H+ (R00935, EC 1.2.1.27). Catalysed by malonate-semialdehyde dehydrogenase (acetylating) / methylmalonate-semialdehyde dehydrogenase: mmsA.
- (S)-Methylmalonate semialdehyde <=> Methylmalonate. (S)-Methylmalonate semialdehyde + NAD+ + H2O <=> Methylmalonate + NADH + H+ (R03869, EC 1.2.1.3). Catalysed by aldehyde dehydrogenase (NAD+): aldA, aldA_1, MUL_1122, MUL_4760.
- (S)-Methylmalonate semialdehyde <=> L-3-Aminoisobutanoate. L-3-Aminoisobutanoate + 2-Oxoglutarate <=> (S)-Methylmalonate semialdehyde + L-Glutamate (R04188, EC 2.6.1.22). Catalysed by 4-aminobutyrate aminotransferase / (S)-3-amino-2-methylpropionate transaminase / 5-aminovalerate transaminase: gabT.
- 2-Methylpropanoyl-CoA <=> [Dihydrolipoyllysine-residue (2-methylpropanoyl)transferase] S-(2-methylpropanoyl)dihydrolipoyllysine. 2-Methylpropanoyl-CoA + Enzyme N6-(dihydrolipoyl)lysine <=> CoA + [Dihydrolipoyllysine-residue (2-methylpropanoyl)transferase] S-(2-methylpropanoyl)dihydrolipoyllysine (R02662, EC 2.3.1.168). Catalysed by 2-oxoisovalerate dehydrogenase E2 component (dihydrolipoyl transacylase): pdhC.
- 2-Phenylacetamide <=> Phenylacetic acid. 2-Phenylacetamide + H2O <=> Phenylacetic acid + Ammonia (R02540, EC 3.5.1.4). Catalysed by amidase: amiC_2 (MUL_0540), gatA_1 (MUL_0689), amiC (MUL_2069), amiC_1 (MUL_2798), amiA2 (MUL_3616), amiB2 (MUL_4478).
- L-Phenylalanine <=> 2-Phenylacetamide. L-Phenylalanine + Oxygen <=> 2-Phenylacetamide + CO2 (R00698, EC 1.11.1.21). Catalysed by catalase-peroxidase: katG (MUL_2190).
- Mandelonitrile <=> Prunasin. Prunasin + H2O <=> Mandelonitrile + D-Glucose (R02558, EC 3.2.1.21). Catalysed by beta-glucosidase: bglS (MUL_1080).
- Prunasin <=> Amygdalin. Prunasin + D-Glucose <=> Amygdalin + H2O (R02985, EC 3.2.1.21). Catalysed by beta-glucosidase: bglS.
- Quercetin <=> Isoquercitrin. Isoquercitrin + H2O <=> Quercetin + beta-D-Glucose (R13065, EC 3.2.1.21). Catalysed by beta-glucosidase: bglS.
- 4-Coumaryl alcohol <=> p-Hydroxyphenyl lignin (R04007, EC 1.11.1.21). Catalysed by catalase-peroxidase: katG.
- Coniferyl alcohol <=> Guaiacyl lignin (R02596, EC 1.11.1.21). Catalysed by catalase-peroxidase: katG.
- Sinapyl alcohol <=> Syringyl lignin (R03919, EC 1.11.1.21). Catalysed by catalase-peroxidase: katG.
- Itaconate <=> Itaconyl-CoA. ATP + Itaconate + CoA <=> ADP + Orthophosphate + Itaconyl-CoA (R02404, EC 6.2.1.5). Catalysed by succinyl-CoA synthetase alpha subunit: sucD; succinyl-CoA synthetase beta subunit: sucC.
- Itaconate <=> Itaconyl-CoA. Succinyl-CoA + Itaconate <=> Succinate + Itaconyl-CoA (R02407, EC 2.8.3.-). Catalysed by itaconate CoA-transferase: MUL_4023.
- D-Fructose 6-phosphate <=> D-Fructose 1,6-bisphosphate. Diphosphate + D-Fructose 6-phosphate <=> Orthophosphate + D-Fructose 1,6-bisphosphate (R00764, EC 2.7.1.90). Catalysed by ATP-dependent phosphofructokinase / diphosphate-dependent phosphofructokinase: pfkA.
- GTP <=> GMP. GTP + H2O <=> GMP + Diphosphate (R00426, EC 3.6.1.9). Catalysed by nucleoside triphosphate diphosphatase: MUL_3470, MUL_4633.
- GTP <=> Guanosine 3'-diphosphate 5'-triphosphate. ATP + GTP <=> AMP + Guanosine 3'-diphosphate 5'-triphosphate (R00429, EC 2.7.6.5). Catalysed by GTP diphosphokinase / guanosine-3',5'-bis(diphosphate) 3'-diphosphatase: relA (MUL_1729).
- Guanosine 3'-diphosphate 5'-triphosphate <=> Guanosine 3',5'-bis(diphosphate). Guanosine 3'-diphosphate 5'-triphosphate + H2O <=> Guanosine 3',5'-bis(diphosphate) + Orthophosphate (R03409, EC 3.6.1.11, 3.6.1.40). Catalysed by exopolyphosphatase / guanosine-5'-triphosphate,3'-diphosphate pyrophosphatase: MUL_4566, MUL_4628.
- Guanosine 3',5'-bis(diphosphate) <=> GDP. Guanosine 3',5'-bis(diphosphate) + H2O <=> GDP + Diphosphate (R00336, EC 3.1.7.2). Catalysed by GTP diphosphokinase / guanosine-3',5'-bis(diphosphate) 3'-diphosphatase: relA.
- GDP <=> GTP. GTP + Pyruvate <=> GDP + Phosphoenolpyruvate (R00430, EC 2.7.1.40). Catalysed by pyruvate kinase: pykA.
- GTP <=> 3',5'-Cyclic GMP. GTP <=> 3',5'-Cyclic GMP + Diphosphate (R00434, EC 4.6.1.1). Catalysed by adenylate cyclase: MUL_0150, MUL_0687, MUL_1472, MUL_2284, MUL_3594, MUL_4221, MUL_4470, MUL_4617, cyaA (MUL_4940).
- Guanine <=> GMP. GMP + Diphosphate <=> Guanine + 5-Phospho-alpha-D-ribose 1-diphosphate (R01229, EC 2.4.2.8). Catalysed by hypoxanthine phosphoribosyltransferase: hpt (MUL_4200).
- Xanthine <=> Xanthosine 5'-phosphate. Xanthosine 5'-phosphate + Diphosphate <=> Xanthine + 5-Phospho-alpha-D-ribose 1-diphosphate (R02142, EC 2.4.2.8). Catalysed by hypoxanthine phosphoribosyltransferase: hpt.
- Xanthosine <=> Xanthine. Xanthosine + Orthophosphate <=> Xanthine + alpha-D-Ribose 1-phosphate (R02297, EC 2.4.2.1). Catalysed by purine-nucleoside phosphorylase: deoD.
- 1,7-Dimethylxanthine <=> 5-Acetylamino-6-formylamino-3-methyluracil (R07940, EC 2.3.1.5). Catalysed by arylamine N-acetyltransferase: nat (MUL_4131).
- dGTP <=> dGMP. dGTP + H2O <=> dGMP + Diphosphate (R01855, EC 3.6.1.-). Catalysed by XTP/dITP diphosphohydrolase: MUL_3906.
- dGTP <=> Deoxyguanosine. dGTP + H2O <=> Deoxyguanosine + Triphosphate (R01856, EC 3.1.5.1). Catalysed by dGTPase: dgt (MUL_1458).
- Deoxyguanosine <=> Guanine. Deoxyguanosine + Orthophosphate <=> Guanine + 2-Deoxy-D-ribose 1-phosphate (R01969, EC 2.4.2.1). Catalysed by purine-nucleoside phosphorylase: deoD.
- Dihydrofolate <=> Folate. Dihydrofolate + NAD+ <=> Folate + NADH + H+ (R02235, EC 1.5.1.3). Catalysed by dihydrofolate reductase: dfrA.
- Folate <=> Tetrahydrofolate. Tetrahydrofolate + 2 NAD+ <=> Folate + 2 NADH + 2 H+ (R00937, EC 1.5.1.3). Catalysed by dihydrofolate reductase: dfrA.
- Folinic acid <=> 5,10-Methenyltetrahydrofolate. ATP + Folinic acid + H+ <=> ADP + Orthophosphate + 5,10-Methenyltetrahydrofolate (R02301, EC 6.3.3.2). Catalysed by 5-formyltetrahydrofolate cyclo-ligase: MUL_4694.
- Tetrahydrofolate <=> 10-Formyltetrahydrofolate. L-Methionyl-tRNA + 10-Formyltetrahydrofolate <=> Tetrahydrofolate + N-Formylmethionyl-tRNA (R03940, EC 2.1.2.9). Catalysed by methionyl-tRNA formyltransferase: fmt (MUL_1802).
- Tetrahydrofolate <=> 5,10-Methenyltetrahydrofolate. 5'-Phosphoribosylglycinamide + 5,10-Methenyltetrahydrofolate + H2O <=> 5'-Phosphoribosyl-N-formylglycinamide + Tetrahydrofolate (R04326, EC 2.1.2.2). Catalysed by phosphoribosylglycinamide formyltransferase 1: purN.
- Folate <=> Tetrahydrofolate. Tetrahydrofolate + 2 NADP+ <=> Folate + 2 NADPH + 2 H+ (R00940, EC 1.5.1.3). Catalysed by dihydrofolate reductase: dfrA.
- Dihydrofolate <=> Folate. Dihydrofolate + NADP+ <=> Folate + NADPH + H+ (R02236, EC 1.5.1.3). Catalysed by dihydrofolate reductase: dfrA.
- L-Methionine <=> Methanethiol. O-Acetyl-L-homoserine + Methanethiol <=> L-Methionine + Acetate (R00651, EC 2.5.1.49). Catalysed by O-acetylhomoserine (thiol)-lyase: metC (MUL_1438).
- Thiosulfate <=> Sulfite. Thiosulfate + Cyanide ion <=> Sulfite + Thiocyanate (R01931, EC 2.8.1.1). Catalysed by thiosulfate/3-mercaptopyruvate sulfurtransferase: cysA2, sseA.
- Adenylyl sulfate <=> P1,P4-Bis(5'-adenosyl)tetraphosphate. Adenylyl sulfate + ATP <=> Sulfate + P1,P4-Bis(5'-adenosyl)tetraphosphate (R01618, EC 2.7.7.53). Catalysed by ATP adenylyltransferase: MUL_3255.
- AMP <=> Adenosine. ATP + Adenosine <=> ADP + AMP (R00185, EC 2.7.1.20). Catalysed by adenosine kinase: cbhK (MUL_3559).
- Adenosine <=> Adenine. Adenosine + Orthophosphate <=> Adenine + alpha-D-Ribose 1-phosphate (R01561, EC 2.4.2.1). Catalysed by purine-nucleoside phosphorylase: deoD; purine-nucleoside/S-methyl-5'-thioadenosine phosphorylase / adenosine deaminase: yfiH.
- AMP <=> Adenine. AMP + Diphosphate <=> Adenine + 5-Phospho-alpha-D-ribose 1-diphosphate (R00190, EC 2.4.2.7). Catalysed by adenine phosphoribosyltransferase: apt (MUL_1728).
- P1,P4-Bis(5'-adenosyl)tetraphosphate <=> ADP. ADP + ATP <=> Orthophosphate + P1,P4-Bis(5'-adenosyl)tetraphosphate (R00126, EC 2.7.7.53). Catalysed by ATP adenylyltransferase: MUL_3255.
- ATP <=> AMP. ATP + H2O <=> AMP + Diphosphate (R00087, EC 3.6.1.9). Catalysed by nucleoside triphosphate diphosphatase: MUL_3470, MUL_4633.
- ATP <=> 3',5'-Cyclic AMP. ATP <=> 3',5'-Cyclic AMP + Diphosphate (R00089, EC 4.6.1.1). Catalysed by adenylate cyclase: MUL_0150, MUL_0687, MUL_1472, MUL_2284, MUL_3594, MUL_4221, MUL_4470, MUL_4617, cyaA.
- 3',5'-Cyclic AMP <=> AMP. 3',5'-Cyclic AMP + H2O <=> AMP (R00191, EC 3.1.4.53). Catalysed by 3',5'-cyclic-AMP phosphodiesterase: MUL_0412.
- dATP <=> dADP. dATP + Pyruvate <=> dADP + Phosphoenolpyruvate (R01138, EC 2.7.1.40). Catalysed by pyruvate kinase: pykA.
- dADP <=> dAMP. ATP + dAMP <=> ADP + dADP (R01547, EC 2.7.4.3). Catalysed by adenylate kinase: adk.
- Deoxyadenosine <=> Deoxyinosine. Deoxyadenosine + H2O <=> Deoxyinosine + Ammonia (R02556, EC 3.5.4.4). Catalysed by adenosine deaminase: add.
- Deoxyadenosine <=> Adenine. Deoxyadenosine + Orthophosphate <=> Adenine + 2-Deoxy-D-ribose 1-phosphate (R02557, EC 2.4.2.1). Catalysed by purine-nucleoside phosphorylase: deoD.
- Methanesulfonic acid <=> Sulfite. Methanesulfonic acid + Reduced FMN + Oxygen <=> FMN + Sulfite + H2O + Formaldehyde (R10206, EC 1.14.14.34, 1.14.14.5). Catalysed by alkanesulfonate monooxygenase: fgd2 (MUL_4507).
- Methanethiol <=> Dimethyl sulfide. S-Adenosyl-L-methionine + Methanethiol <=> S-Adenosyl-L-homocysteine + Dimethyl sulfide (R11546, EC 2.1.1.334). Catalysed by methanethiol S-methyltransferase: MUL_2574.
- Cob(I)yrinate a,c diamide <=> Adenosyl cobyrinate a,c diamide. Cob(I)yrinate a,c diamide + ATP <=> Adenosyl cobyrinate a,c diamide + Triphosphate (R05220, EC 2.5.1.17). Catalysed by cob(I)alamin adenosyltransferase: MUL_3951; cob(I)alamin adenosyltransferase: cobO.
- 1-(5'-Phosphoribosyl)-5-amino-4-imidazolecarboxamide <=> 5-Amino-4-imidazolecarboxyamide. 1-(5'-Phosphoribosyl)-5-amino-4-imidazolecarboxamide + Diphosphate <=> 5-Amino-4-imidazolecarboxyamide + 5-Phospho-alpha-D-ribose 1-diphosphate (R04378, EC 2.4.2.7). Catalysed by adenine phosphoribosyltransferase: apt.
- Hypoxanthine <=> Deoxyinosine. Deoxyinosine + Orthophosphate <=> Hypoxanthine + 2-Deoxy-D-ribose 1-phosphate (R02748, EC 2.4.2.1). Catalysed by purine-nucleoside phosphorylase: deoD.
- IMP <=> Hypoxanthine. IMP + Diphosphate <=> Hypoxanthine + 5-Phospho-alpha-D-ribose 1-diphosphate (R01132, EC 2.4.2.8). Catalysed by hypoxanthine phosphoribosyltransferase: hpt.
- IMP <=> GMP. IMP + Ammonia + NADP+ <=> GMP + NADPH + H+ (R01134, EC 1.7.1.7). Catalysed by GMP reductase: guaB1 (MUL_3036).
- Dimethylallyl diphosphate <=> tRNA containing 6-isopentenyladenosine. Dimethylallyl diphosphate + tRNA adenine <=> Diphosphate + tRNA containing 6-isopentenyladenosine (R01122, EC 2.5.1.75). Catalysed by tRNA dimethylallyltransferase: miaA (MUL_3370), miaA_1 (MUL_3469).
- 3-Methyl-2-oxobutanoic acid <=> L-Valine. L-Valine + Pyruvate <=> 3-Methyl-2-oxobutanoic acid + L-Alanine (R01215, EC 2.6.1.66). Catalysed by alanine-synthesizing transaminase: aspC.

The pathway described above: Metabolic pathways - Mycobacterium ulcerans
KEGG pathway mul01100
